Mycoplasmoidaceae_MAG_01__testmultiplegenomes_RAST_fbamodel_SEED_model (TheMEMOLab/SalmonMicrobialGenomeAtlas_SMGA): Exchange and demand reactions
Organism: an organism or community that the file does not name
104 reactions.

Boundary reactions, extracellular_0, both ways: Pb; L-alanylglycine; ala-L-Thr-L; ala-L-glu-L; Salicin; Cd2+; GLUM; D-Fructose; Cu2+; D-Mannitol; Cys-Gly; Maltose; Gly-Met; Phosphate; H+; ala-L-asp-L; Sucrose; Dulcose; Gly-Phe; Spermidine; N-Acetyl-D-glucosamine; Gly-Cys; Ursin; Putrescine; Gly-Gln; Sorbitol; Mg; D-Mannose; Gly-Tyr; fe3; Hg2+; Ala-Leu; gly-asp-L; D-Glucose; TRHL; gly-pro-L; Gly-Leu; O2; gly-glu-L; Ala-Gln; met-L-ala-L; gly-asn-L; Methanol; Ala-His; CELB; Enterobactin; Fe-enterochlin; CO2; Methane; H2; H2O; L-Arginine; BIOT; L-Proline; L-Glutamate; L-Asparagine; Pyridoxal; Folate; L-Phenylalanine; Riboflavin; Thiamin; Cbl; L-Leucine; L-Aspartate; L-Glutamine; L-Valine; L-Cysteine; S-Adenosyl-L-methionine; L-Tyrosine; Glycine; L-Tryptophan; L-Methionine; Niacin; L-Histidine; L-Isoleucine; L-Lysine; Heme; L-Alanine; L-Serine; PAN; L-Threonine; Acetate; 4-Hydroxybenzoate; Myristic acid; AMP; UMP; Zn2+; 1,2-Diacyl-sn-glycerol dioctadecanoyl; GTP; ddca; 5-Aminolevulinate; S-Ribosylhomocysteine; Co2+; Cl-; Chorismate; Ala-Ala; Sulfate; Ca2+; meso-2,6-Diaminopimelate; CoA; K+; Mn2+; D-Arabinose.

Boundary reactions, cytosol_0, both ways: Biomass.